One subsystem of AGORA 1.03 Spirosoma linguale DSM 74, a genome-scale metabolic model of Spirosoma linguale DSM 74: 125 reactions and 55 genes.

1. 1,2 diacylglycerol transport (extracellular to cytoplasm, n-C18:0)
   1,2-Diacyl-sn-glycerol (dioctadecanoyl, n-C18:0) [extracellular space] -> 1,2-Diacyl-sn-glycerol (dioctadecanoyl, n-C18:0) [cytosol]

2. S-Propane-1,2-diol facilitated transport
   (S)-propane-1,2-diol [extracellular space] <-> (S)-propane-1,2-diol [cytosol]

3. 2-Demethylmenaquinone 8 uptake via ABC transporter
   2-Demethylmenaquinone 8 [extracellular space] + ATP [cytosol] + H2O [cytosol] -> 2-Demethylmenaquinone 8 [cytosol] + ADP [cytosol] + H+ [cytosol] + phosphate [cytosol]

4. 2-Hydroxyphenylacetate transport in via proton symport reversible
   2-Hydroxyphenylacetate [extracellular space] + H+ [extracellular space] <-> 2-Hydroxyphenylacetate [cytosol] + H+ [cytosol]

5. 2-Oxobutanoate transport via proton symport, reversible
   2-Oxobutanoate [extracellular space] + H+ [extracellular space] <-> 2-Oxobutanoate [cytosol] + H+ [cytosol]

6. 3-Methyl-2-oxopentanoate transport via proton symport reversible
   3-methyl-2-oxopentanoate [extracellular space] + H+ [extracellular space] <-> 3-methyl-2-oxopentanoate [cytosol] + H+ [cytosol]

7. 4-aminobenzoic acid transport via proton symport
   4-Aminobenzoate [extracellular space] + H+ [extracellular space] -> 4-Aminobenzoate [cytosol] + H+ [cytosol]

8. acetate transporter
   acetate [extracellular space] <-> acetate [cytosol]

9. Adenosine Transport Cnt3
   Adenosine [extracellular space] + H+ [extracellular space] <-> Adenosine [cytosol] + H+ [cytosol]
   Genes: g.1845.peg.2250

10. L-Alanine Reversible Transport via Proton Symport
   L-alanine [extracellular space] + H+ [extracellular space] <-> L-alanine [cytosol] + H+ [cytosol]

11. L-arabinose transport via ABC system, EC 3.6.3.17
   L-arabinose [extracellular space] + ATP [cytosol] + H2O [cytosol] -> ADP [cytosol] + L-arabinose [cytosol] + H+ [cytosol] + phosphate [cytosol]

12. L-arganine reversible transport via proton symport
   L-argininium(1+) [extracellular space] + H+ [extracellular space] <-> L-argininium(1+) [cytosol] + H+ [cytosol]

13. L-aspartate reversible transport via proton symport
   L-aspartate(1-) [extracellular space] + H+ [extracellular space] <-> L-aspartate(1-) [cytosol] + H+ [cytosol]

14. Calcium transport via proton antiport, irreversible
   calcium(2+) [extracellular space] + H+ [cytosol] -> calcium(2+) [cytosol] + H+ [extracellular space]
   Genes: unknown gene

15. cadmium transport out via ABC system, EC 3.6.3.3, 3.6.3.46
   ATP [cytosol] + Cadmium [cytosol] + H2O [cytosol] -> ADP [cytosol] + Cadmium [extracellular space] + H+ [cytosol] + phosphate [cytosol]
   Genes: g.1845.peg.6628 or g.1845.peg.6022 or g.1845.peg.6438

16. cadmium transport out via antiport, reversible
   Cadmium [cytosol] + H+ [extracellular space] + potassium [extracellular space] <-> Cadmium [extracellular space] + H+ [cytosol] + potassium [cytosol]
   Genes: g.1845.peg.6282 or g.1845.peg.3280

17. potassium transport via uniport reversible (facilitated diffusion)
   potassium [extracellular space] <-> potassium [cytosol]
   Genes: g.1845.peg.5803

18. Zinc transport out via antiport
   H+ [extracellular space] + potassium [extracellular space] + Zinc [cytosol] <-> H+ [cytosol] + potassium [cytosol] + Zinc [extracellular space]
   Genes: g.1845.peg.6282 or g.1845.peg.3280

19. Cellobiose transport via ATP transporter
   ATP [cytosol] + cellobiose [extracellular space] + H2O [cytosol] -> ADP [cytosol] + cellobiose [cytosol] + H+ [cytosol] + phosphate [cytosol]

20. Cys-Gly Transport in via Proton Symport
   L-cysteinylglycine [extracellular space] + 2 H+ [extracellular space] -> L-cysteinylglycine [cytosol] + 2 H+ [cytosol]

21. CO2 Transporter via Diffusion
   CO2 [extracellular space] <-> CO2 [cytosol]
   Genes: unknown gene

22. cobalt transport in/out via permease (no H+)
   Co2+ [cytosol] <-> Co2+ [extracellular space]
   Genes: g.1845.peg.6215 or g.1845.peg.1179

23. chromate transport out via proton antiport
   chromate [cytosol] + H+ [extracellular space] <-> chromate [extracellular space] + H+ [cytosol]
   Genes: g.1845.peg.3560

24. cytosine transport inout via proton symporter
   cytosine [extracellular space] + H+ [extracellular space] <-> cytosine [cytosol] + H+ [cytosol]

25. L-cysteine reversible transport via proton symport
   L-cysteine [extracellular space] + H+ [extracellular space] <-> L-cysteine [cytosol] + H+ [cytosol]

26. Cytidine Transport in via Proton Symport, Reversible
   Cytidine [extracellular space] + H+ [extracellular space] <-> Cytidine [cytosol] + H+ [cytosol]
   Genes: g.1845.peg.2250

27. deoxyadenosine transport in via proton symport reversible
   2-deoxyadenosine [extracellular space] + H+ [extracellular space] <-> 2-deoxyadenosine [cytosol] + H+ [cytosol]
   Genes: unknown gene and g.1845.peg.2250

28. M-diaminopimelic acid ABC transport
   meso-2,6-Diaminoheptanedioate [extracellular space] + ATP [cytosol] + H2O [cytosol] -> meso-2,6-Diaminoheptanedioate [cytosol] + ADP [cytosol] + H+ [cytosol] + phosphate [cytosol]
   Genes: unknown gene

29. deoxycytidine transport in via proton symport reversible
   Deoxycytidine [extracellular space] + H+ [extracellular space] <-> Deoxycytidine [cytosol] + H+ [cytosol]
   Genes: g.1845.peg.2250

30. deoxyguanosine transport in via proton symport
   Deoxyguanosine [extracellular space] + H+ [extracellular space] -> Deoxyguanosine [cytosol] + H+ [cytosol]
   Genes: g.1845.peg.2250

31. deoxyinosine transport in via proton symport
   Deoxyinosine [extracellular space] + H+ [extracellular space] -> Deoxyinosine [cytosol] + H+ [cytosol]
   Genes: g.1845.peg.2250

32. deoxyuridine transport in via proton symport
   Deoxyuridine [extracellular space] + H+ [extracellular space] -> Deoxyuridine [cytosol] + H+ [cytosol]
   Genes: g.1845.peg.2250

33. D-Lactate Transport via Proton Symport
   H+ [extracellular space] + (R)-lactate [extracellular space] <-> H+ [cytosol] + (R)-lactate [cytosol]

34. Ethanolamine transport in via proton symport
   etha [extracellular space] + H+ [extracellular space] -> Ethanolamine [cytosol] + H+ [cytosol]
   Genes: g.1845.peg.117

35. iron (II) transport via ABC system
   ATP [cytosol] + Fe2+ [extracellular space] + H2O [cytosol] -> ADP [cytosol] + Fe2+ [cytosol] + H+ [cytosol] + phosphate [cytosol]
   Genes: g.1845.peg.664

36. Fe2 NAD oxidoreductase
   2 Fe2+ + H+ + NAD+ <-> 2 Fe3+ + NADH  (cytosol)
   Genes: g.1845.peg.3289 or g.1845.peg.5509 or g.1845.peg.6083

37. iron (III) transport via ABC system, EC 3.6.3.30
   ATP [cytosol] + Fe3+ [extracellular space] + H2O [cytosol] -> ADP [cytosol] + Fe3+ [cytosol] + H+ [cytosol] + phosphate [cytosol]
   Genes: unknown gene

38. D-fructose transport in via proton symport reversible
   D-Fructose [extracellular space] + H+ [extracellular space] <-> D-Fructose [cytosol] + H+ [cytosol]

39. fumarate reversible transport via symport
   Fumarate [extracellular space] + H+ [extracellular space] <-> Fumarate [cytosol] + H+ [cytosol]

40. D-galactonate transport via proton symport, reversible
   D-Galactonate [extracellular space] + H+ [extracellular space] <-> D-Galactonate [cytosol] + H+ [cytosol]
   Genes: g.1845.peg.2640 or g.1845.peg.3068

41. galacturonate transport in via proton symport
   D-Galacturonate [cytosol] + H+ [cytosol] <-> D-Galacturonate [extracellular space] + H+ [extracellular space]
   Genes: g.1845.peg.5150 or g.1845.peg.837 or g.1845.peg.3483 or g.1845.peg.624 or g.1845.peg.3318 or g.1845.peg.5935

42. D-galactose transport via ABC system, EC 3.6.3.17
   ATP [cytosol] + D-Galactose [extracellular space] + H2O [cytosol] -> ADP [cytosol] + D-Galactose [cytosol] + H+ [cytosol] + phosphate [cytosol]

43. Glycoaldehydye reversible transport
   glycolaldehyde [extracellular space] <-> glycolaldehyde [cytosol]

44. D-gluconate transport via proton symport, reversible
   D-gluconate [extracellular space] + H+ [extracellular space] <-> D-gluconate [cytosol] + H+ [cytosol]
   Genes: g.1845.peg.1262 or g.1845.peg.2256

45. glucuronate transport in via proton symport
   D-glucuronate [extracellular space] + H+ [extracellular space] <-> D-glucuronate [cytosol] + H+ [cytosol]
   Genes: g.1845.peg.5150 or g.1845.peg.837 or g.1845.peg.3483 or g.1845.peg.624 or g.1845.peg.3318 or g.1845.peg.5935

46. D-glucose transport via ABC system, EC 3.6.3.17
   ATP [cytosol] + D-glucose [extracellular space] + H2O [cytosol] -> ADP [cytosol] + D-glucose [cytosol] + H+ [cytosol] + phosphate [cytosol]

47. L-glutamine reversible transport via proton symport
   L-glutamine [extracellular space] + H+ [extracellular space] <-> L-glutamine [cytosol] + H+ [cytosol]

48. L-glutamate transport via proton symport, reversible
   L-glutamate(1-) [extracellular space] + H+ [extracellular space] <-> L-glutamate(1-) [cytosol] + H+ [cytosol]

49. Glycerol Transport via Channel
   Glycerol [cytosol] <-> Glycerol [extracellular space]
   Genes: g.1845.peg.5218

50. glutathione transport
   Reduced glutathione [extracellular space] -> Reduced glutathione [cytosol]

51. Transport of Guanine
   Guanine [extracellular space] <-> Guanine [cytosol]

52. guanine transport in via proton symport
   Guanine [extracellular space] + H+ [extracellular space] -> Guanine [cytosol] + H+ [cytosol]

53. H2O Transport via Diffusion
   H2O [extracellular space] <-> H2O [cytosol]
   Genes: unknown gene

54. h2s transport (diffusion)
   Hydrogen sulfide [extracellular space] <-> Hydrogen sulfide [cytosol]

55. Heme transport via ABC system, EC 3.6.3.41
   ATP [cytosol] + H2O [cytosol] + Protoheme [extracellular space] -> ADP [cytosol] + H+ [cytosol] + Protoheme [cytosol] + phosphate [cytosol]

56. Mercury (Hg+2) ABC transporter
   ATP [cytosol] + H2O [cytosol] + Hg2+ [cytosol] -> ADP [cytosol] + H+ [cytosol] + Hg2+ [extracellular space] + phosphate [cytosol]
   Genes: g.1845.peg.6022 or g.1845.peg.6438 or g.1845.peg.6628

57. H+/K+ Gastric/Non-Gastric P-ATPase And ABC ATPase, EC 3.6.3.10, 3.6.3.12
   ATP [cytosol] + H2O [cytosol] + potassium [extracellular space] -> ADP [cytosol] + H+ [extracellular space] + potassium [cytosol] + phosphate [cytosol]
   Genes: g.1845.peg.6134 or g.1845.peg.5565 or g.1845.peg.6045

58. Hypoxanthine transport irreversible
   Hypoxanthine [extracellular space] -> Hypoxanthine [cytosol]
   Genes: g.1845.peg.1144

59. Indole-3-acetate transport in via proton symport reversible
   H+ [extracellular space] + indole-3-acetate [extracellular space] <-> H+ [cytosol] + indole-3-acetate [cytosol]

60. Indole transport via proton symport, reversible
   H+ [extracellular space] + Indole [extracellular space] <-> H+ [cytosol] + Indole [cytosol]

61. Indole-3-pyruvate decarboxylase, EC 4.1.1.43, 4.1.1.74
   H+ + Indolepyruvate <-> CO2 + indol-3-ylacetaldehyde  (cytosol)
   Genes: g.1845.peg.5303

62. Inosine Transport in via Proton Symport, Reversible
   H+ [extracellular space] + Inosine [extracellular space] <-> H+ [cytosol] + Inosine [cytosol]
   Genes: g.1845.peg.2250

63. Inulin import through ABC transport system
   ATP [cytosol] + H2O [cytosol] + Chicory inulin, 30 monosaccharide units (29 fru, 1 glc) on average [extracellular space] -> ADP [cytosol] + H+ [cytosol] + Chicory inulin, 30 monosaccharide units (29 fru, 1 glc) on average [cytosol] + phosphate [cytosol]

64. lactose transport via ABC system (import)
   ATP [cytosol] + H2O [cytosol] + Lactose [extracellular space] -> ADP [cytosol] + H+ [cytosol] + Lactose [cytosol] + phosphate [cytosol]

65. L-kynurenine transport in via proton symport reversible
   L-kynurenine [extracellular space] + H+ [extracellular space] <-> L-kynurenine [cytosol] + H+ [cytosol]

66. L-lysine reversible transport via proton symport
   H+ [extracellular space] + L-lysinium(1+) [extracellular space] <-> H+ [cytosol] + L-lysinium(1+) [cytosol]

67. L-Lactate Reversible Transport via Proton Symport
   H+ [extracellular space] + (S)-lactate [extracellular space] <-> H+ [cytosol] + (S)-lactate [cytosol]
   Genes: g.1845.peg.4672

68. Transport of malonate [extraorganism-cytosol](secondary symport)
   Malonate [extracellular space] + Sodium [extracellular space] <-> Malonate [cytosol] + Sodium [cytosol]
   Genes: g.1845.peg.687 and g.1845.peg.721

69. maltose transport via ABC system, EC 3.6.3.19
   ATP [cytosol] + H2O [cytosol] + Maltose [extracellular space] -> ADP [cytosol] + H+ [cytosol] + Maltose [cytosol] + phosphate [cytosol]

70. mannose transport via ABC transporter
   ATP [cytosol] + H2O [cytosol] + D-Mannose [extracellular space] -> ADP [cytosol] + H+ [cytosol] + D-Mannose [cytosol] + phosphate [cytosol]

71. melibiose transport via ABC system (import)
   ATP [cytosol] + H2O [cytosol] + Melibiose [extracellular space] -> ADP [cytosol] + H+ [cytosol] + Melibiose [cytosol] + phosphate [cytosol]

72. L-methionine-S-oxide reductase, reversible
   L-Methionine Sulfoxide + Reduced thioredoxin <-> H2O + L-methionine + Oxidized thioredoxin  (cytosol)
   Genes: g.1845.peg.2723 or g.1845.peg.4531 or g.1845.peg.31 or g.1845.peg.1334

73. L-methionine reversible transport via proton symport
   H+ [extracellular space] + L-methionine [extracellular space] <-> H+ [cytosol] + L-methionine [cytosol]

74. Menaquinone Secretion/ Uptake (Menaquinone 8)
   Menaquinone 8 [cytosol] <-> Menaquinone 8 [extracellular space]

75. manganese transport in via proton symport
   H+ [extracellular space] + Mn2+ [extracellular space] -> H+ [cytosol] + Mn2+ [cytosol]
   Genes: g.1845.peg.6444 or g.1845.peg.6788 or g.1845.peg.2652

76. Nicotinic acid transport by proton symport reversible
   H+ [cytosol] + Nicotinate [cytosol] <-> H+ [extracellular space] + Nicotinate [extracellular space]

77. Sodium Proton Antiporter (H:Na Is 1:1)
   H+ [extracellular space] + Sodium [cytosol] <-> H+ [cytosol] + Sodium [extracellular space]
   Genes: (g.1845.peg.1635 or g.1845.peg.5068) or (unknown gene and (g.1845.peg.5068 or g.1845.peg.1635))

78. Nicotinamide transport by proton symport reversible
   H+ [cytosol] + Nicotinamide [cytosol] <-> H+ [extracellular space] + Nicotinamide [extracellular space]

79. Transport of Ammonium ion
   Ammonium [extracellular space] <-> Ammonium [cytosol]
   Genes: g.1845.peg.256

80. NMN permease
   NMN [extracellular space] -> NMN [cytosol]
   Genes: g.1845.peg.5956

81. nitrate transport in via proton symport
   H+ [extracellular space] + Nitrate [extracellular space] -> H+ [cytosol] + Nitrate [cytosol]
   Genes: g.1845.peg.4232

82. O2 Transport (Diffusion)
   O2 [extracellular space] <-> O2 [cytosol]
   Genes: unknown gene

83. Fatty Acid Transport via Diffusion
   octadecenoate (n-C18:1) [extracellular space] <-> octadecenoate (n-C18:1) [cytosol]

84. orntithine reversible transport in via proton symport
   H+ [extracellular space] + Ornithine [extracellular space] <-> H+ [cytosol] + Ornithine [cytosol]

85. Lead (Pb+2) ABC transporter
   ATP [cytosol] + H2O [cytosol] + Lead [cytosol] -> ADP [cytosol] + H+ [cytosol] + Lead [extracellular space] + phosphate [cytosol]
   Genes: g.1845.peg.6438 or g.1845.peg.6022 or g.1845.peg.6628

86. L-phenylalanine reversible transport via proton symport
   H+ [extracellular space] + L-phenylalanine [extracellular space] <-> H+ [cytosol] + L-phenylalanine [cytosol]
   Genes: unknown gene

87. phosphate transport via ABC system, EC 3.6.3.27
   ATP [cytosol] + H2O [cytosol] + phosphate [extracellular space] -> ADP [cytosol] + H+ [cytosol] + 2 phosphate [cytosol]

88. Transport of Orthophosphate
   H+ [extracellular space] + phosphate [extracellular space] <-> H+ [cytosol] + phosphate [cytosol]
   Genes: g.1845.peg.4072

89. propionate transporter, irreversible
   propionate [cytosol] -> propionate [extracellular space]

90. Diphosphate export via proton symport
   H+ [cytosol] + Diphosphate [cytosol] -> H+ [extracellular space] + Diphosphate [extracellular space]
   Genes: g.1845.peg.4072

91. L-Proline Reversible Transport via Proton Symport
   H+ [extracellular space] + L-proline [extracellular space] <-> H+ [cytosol] + L-proline [cytosol]

92. Pyridoxamine transport via ECF transporter
   ATP [cytosol] + H2O [cytosol] + Pyridoxamine [extracellular space] -> ADP [cytosol] + H+ [cytosol] + phosphate [cytosol] + Pyridoxamine [cytosol]

93. Pyridoxine transport via ECF transporter
   ATP [cytosol] + H2O [cytosol] + Pyridoxine [extracellular space] -> ADP [cytosol] + H+ [cytosol] + phosphate [cytosol] + Pyridoxine [cytosol]

94. Pyridoxal transport via ECF transporter
   ATP [cytosol] + H2O [cytosol] + Pyridoxal [extracellular space] -> ADP [cytosol] + H+ [cytosol] + phosphate [cytosol] + Pyridoxal [cytosol]

95. Ubiquinone-8 uptake via ABC transporter
   ATP [cytosol] + H2O [cytosol] + Ubiquinone-8 [extracellular space] -> ADP [cytosol] + H+ [cytosol] + phosphate [cytosol] + Ubiquinone-8 [cytosol]

96. raffinose transport via ABC system (import)
   ATP [cytosol] + H2O [cytosol] + Raffinose [extracellular space] -> ADP [cytosol] + H+ [cytosol] + phosphate [cytosol] + Raffinose [cytosol]

97. D-ribose transport via ABC system, EC 3.6.3.17
   ATP [cytosol] + H2O [cytosol] + D-ribose [extracellular space] -> ADP [cytosol] + H+ [cytosol] + phosphate [cytosol] + D-ribose [cytosol]

98. L-rhamnose transport via proton symport
   H+ [extracellular space] + L-Rhamnose [extracellular space] <-> H+ [cytosol] + L-Rhamnose [cytosol]
   Genes: g.1845.peg.1249 or g.1845.peg.892

99. salicin transport via PEP:Pyr PTS
   Phosphoenolpyruvate [cytosol] + Salicin [extracellular space] -> pyruvate [cytosol] + Salicin 6-phosphate [cytosol]

100. L-serine reversible transport via proton symport
   H+ [extracellular space] + L-serine [extracellular space] <-> H+ [cytosol] + L-serine [cytosol]

101. Siroheme transport via ABC system
   ATP [cytosol] + H2O [cytosol] + Siroheme [extracellular space] -> ADP [cytosol] + H+ [cytosol] + phosphate [cytosol] + Siroheme [cytosol]

102. sulfite transport via permease
   Sulfite [extracellular space] <-> Sulfite [cytosol]

103. sulfate transport in via proton symport
   H+ [extracellular space] + sulfate [extracellular space] <-> H+ [cytosol] + sulfate [cytosol]

104. spermidine transport via ABC system, EC 3.6.3.31
   ATP [cytosol] + H2O [cytosol] + Spermidine [extracellular space] -> ADP [cytosol] + H+ [cytosol] + phosphate [cytosol] + Spermidine [cytosol]
   Genes: unknown gene

105. succinate transport via proton symport
   H+ [extracellular space] + Succinate [extracellular space] <-> H+ [cytosol] + Succinate [cytosol]

106. sucrose transport in via proton symport
   H+ [extracellular space] + Sucrose [extracellular space] -> H+ [cytosol] + Sucrose [cytosol]

107. Thymidine Transport in via Proton Symport Reversible
   H+ [extracellular space] + Thymidine [extracellular space] <-> H+ [cytosol] + Thymidine [cytosol]
   Genes: g.1845.peg.2250

108. thiamine transport via ABC system
   ATP [cytosol] + H2O [cytosol] + Thiamin [extracellular space] -> ADP [cytosol] + H+ [cytosol] + phosphate [cytosol] + Thiamin [cytosol]

109. trehalose  transport via ABC system
   ATP [cytosol] + H2O [cytosol] + Trehalose [extracellular space] -> ADP [cytosol] + H+ [cytosol] + phosphate [cytosol] + Trehalose [cytosol]

110. Tryptamine transport out via proton symport
   H+ [cytosol] + tryptaminium [cytosol] -> H+ [extracellular space] + tryptaminium [extracellular space]

111. thiosulfate transport via ABC system, EC 3.6.3.25
   ATP [cytosol] + H2O [cytosol] + thiosulfate(2-) [extracellular space] -> ADP [cytosol] + H+ [cytosol] + phosphate [cytosol] + thiosulfate(2-) [cytosol]
   Genes: unknown gene

112. Tyramine transport in via proton symport reversible
   H+ [extracellular space] + tyraminium [extracellular space] <-> H+ [cytosol] + tyraminium [cytosol]

113. L-tyrosine reversible transport via proton symport
   H+ [extracellular space] + L-tyrosine [extracellular space] <-> H+ [cytosol] + L-tyrosine [cytosol]

114. uracil transport in via proton symport
   H+ [extracellular space] + uracil [extracellular space] -> H+ [cytosol] + uracil [cytosol]

115. Uridine Transport in via Proton Symport Reversible
   H+ [extracellular space] + Uridine [extracellular space] <-> H+ [cytosol] + Uridine [cytosol]
   Genes: g.1845.peg.2250

116. L-valine reversible transport via proton symport
   H+ [extracellular space] + L-valine [extracellular space] <-> H+ [cytosol] + L-valine [cytosol]

117. D-xylose transport via ABC system
   ATP [cytosol] + H2O [cytosol] + aldehydo-D-xylose [extracellular space] -> ADP [cytosol] + H+ [cytosol] + phosphate [cytosol] + aldehydo-D-xylose [cytosol]

118. Major Facilitator (Mfs) Tcdb:2.A.18.6.3
   L-glutamate(1-) [extracellular space] + Sodium [extracellular space] -> L-glutamate(1-) [cytosol] + Sodium [cytosol]
   Genes: g.1845.peg.500

119. Major Facilitator(MFS) TCDB:2.A.1.14.6
   Chloride [extracellular space] <-> Chloride [cytosol]
   Genes: g.1845.peg.1151 or g.1845.peg.5342 or g.1845.peg.6111

120. Copper transport via ABC system, EC 3.6.3.4
   ATP [cytosol] + Cu2+ [extracellular space] + H2O [cytosol] -> ADP [cytosol] + Cu2+ [cytosol] + H+ [cytosol] + phosphate [cytosol]
   Genes: g.1845.peg.2947 or g.1845.peg.6628 or g.1845.peg.6438 or g.1845.peg.6022 or g.1845.peg.2361

121. Copper export via ATPase, EC 3.6.3, 3.6.3.4
   ATP [cytosol] + Cu2+ [cytosol] + H2O [cytosol] -> ADP [cytosol] + Cu2+ [extracellular space] + H+ [cytosol] + phosphate [cytosol]
   Genes: g.1845.peg.6022 or g.1845.peg.6438 or g.1845.peg.2361 or g.1845.peg.2947 or g.1845.peg.6628

122. magnesium transport via ABC system, EC 3.6.3.2
   ATP [cytosol] + H2O [cytosol] + magnesium [extracellular space] -> ADP [cytosol] + H+ [cytosol] + magnesium [cytosol] + phosphate [cytosol]
   Genes: unknown gene

123. magnesium transport in/out via permease (no H+)
   magnesium [cytosol] <-> magnesium [extracellular space]
   Genes: g.1845.peg.1179 or g.1845.peg.6215

124. nitrite transport in via proton symport, reversible
   H+ [extracellular space] + Nitrite [extracellular space] <-> H+ [cytosol] + Nitrite [cytosol]
   Genes: g.1845.peg.4232

125. nitrate transport in via nitrite antiport
   Nitrite [cytosol] + Nitrate [extracellular space] -> Nitrite [extracellular space] + Nitrate [cytosol]

Subsystem: Transport, extracellular